# Cardiolipin Biosynthesis CL(14:0/14:1(9Z)/16:0/18:1(11Z)) (SMP0096331, PW097354)

Organism: Drosophila melanogaster
Category: Metabolite Pathway / Metabolic

## Description
Cardiolipin (CL) is an important component of the inner mitochondrial membrane where it constitutes about 20% of the total lipid composition. It is essential for the optimal function of numerous enzymes that are involved in mitochondrial energy metabolism (Wikipedia). Cardiolipin biosynthesis occurs mainly in the mitochondria, but there also exists an alternative synthesis route for CDP-diacylglycerol that takes place in the endoplasmic reticulum. This second route may supplement this pathway. All membrane-localized enzymes are coloured dark green in the image. First, dihydroxyacetone phosphate (or glycerone phosphate) from glycolysis is used by the cytosolic enzyme glycerol-3-phosphate dehydrogenase [NAD(+)] to synthesize sn-glycerol 3-phosphate. Second, the mitochondrial outer membrane enzyme glycerol-3-phosphate acyltransferase esterifies an acyl-group to the sn-1 position of sn-glycerol 3-phosphate to form 1-acyl-sn-glycerol 3-phosphate (lysophosphatidic acid or LPA). Third, the enzyme 1-acyl-sn-glycerol-3-phosphate acyltransferase converts LPA into phosphatidic acid (PA or 1,2-diacyl-sn-glycerol 3-phosphate) by esterifying an acyl-group to the sn-2 position of the glycerol backbone. PA is then transferred to the inner mitochondrial membrane to continue cardiolipin synthesis. Fourth, magnesium-dependent phosphatidate cytidylyltransferase catalyzes the conversion of PA into CDP-diacylglycerol. Fifth, CDP-diacylglycerol--glycerol-3-phosphate 3-phosphatidyltransferase synthesizes phosphatidylglycerophosphate (PGP). Sixth, phosphatidylglycerophosphatase and protein-tyrosine phosphatase dephosphorylates PGP to form phosphatidylglycerol (PG). Last, cardiolipin synthase catalyzes the synthesis of cardiolipin by transferring a phosphatidyl group from a second CDP-diacylglycerol to PG. It requires a divalent metal cation cofactor.

## Reactions and transport
1. NADH + Dihydroxyacetone phosphate + Hydrogen Ion => NAD + Glycerol 3-phosphate; catalysed by Glycerol-3-phosphate dehydrogenase [NAD(+)], cytoplasmic (Gpdh)
2. Tetradecanoyl-CoA + Glycerol 3-phosphate => Coenzyme A + LPA(14:0/0:0); catalysed by BcDNA.GH07066 (mino)
3. LPA(14:0/0:0) + Myristoleoyl-CoA => Coenzyme A + PA(14:0/14:1(9Z)); catalysed by 1-acyl-sn-glycerol-3-phosphate acyltransferase (Agpat1)
4. Transport: PA(14:0/14:1(9Z)) [Mitochondrial Outer Membrane] => PA(14:0/14:1(9Z)) [Mitochondrial Inner Membrane]
5. PA(14:0/14:1(9Z)) + Cytidine triphosphate => CDP-DG(14:0/14:1(9Z)) + Pyrophosphate; catalysed by Phosphatidate cytidylyltransferase (CdsA-RA); EC 2.7.7.41
6. CDP-DG(14:0/14:1(9Z)) + Glycerol 3-phosphate => Cytidine monophosphate + PGP(14:0/14:1(9Z)); catalysed by CDP-diacylglycerol--glycerol-3-phosphate 3-phosphatidyltransferase (PL D); EC 2.7.8.5
7. Water + PGP(14:0/14:1(9Z)) => PG(14:0/14:1(9Z)) + Phosphate; catalysed by Phosphatidylglycerophosphatase and protein-tyrosine phosphatase 1 (PTPMT1)
8. CDP-DG(16:0/18:1(11Z)) + PG(14:0/14:1(9Z)) => Cytidine monophosphate + CL(14:0/14:1(9Z)/16:0/18:1(11Z)); catalysed by Probable cardiolipin synthase (CMP-forming) (CLS)

## Linked pathways
Glycolysis via Dihydroxyacetone phosphate

## Proteins
Phosphatidate cytidylyltransferase (CdsA-RA, B6IDT4); BcDNA.GH07066 (mino, Q9Y137); 1-acyl-sn-glycerol-3-phosphate acyltransferase (Agpat1, Q9VYJ4); Glycerol-3-phosphate dehydrogenase [NAD(+)], cytoplasmic (Gpdh, Q9VML0); CDP-diacylglycerol--glycerol-3-phosphate 3-phosphatidyltransferase (PL D, Q9VE36); Phosphatidylglycerophosphatase and protein-tyrosine phosphatase 1 (PTPMT1, Q9VCI6); Probable cardiolipin synthase (CMP-forming) (CLS, Q9VBN4)

## Metabolites
CDP-DG(14:0/14:1(9Z)); CDP-DG(16:0/18:1(11Z)); CL(14:0/14:1(9Z)/16:0/18:1(11Z)); Coenzyme A; Cytidine monophosphate; Cytidine triphosphate; Dihydroxyacetone phosphate; Glycerol 3-phosphate; Hydrogen Ion; LPA(14:0/0:0); Myristoleoyl-CoA; NAD; NADH; PA(14:0/14:1(9Z)); PG(14:0/14:1(9Z)); PGP(14:0/14:1(9Z)); Phosphate; Pyrophosphate; Tetradecanoyl-CoA; Water

## References
PMID 21676256, PMID 22409430, PMID 21985965, PMID 10731132, PMID 12537568, PMID 12537572